One subsystem of GCA_010120595.1 (dienerlab/2026_strain_course), a genome-scale metabolic model of an organism or community that the file does not name: 17 reactions and 3 genes.

1. ATP:2'-deoxy-5-hydroxymethylcytidine-5'-diphosphate phosphotransferase, EC 2.7.4.6
   ATP + 2'-Deoxy-5-hydroxymethylcytidine-5'-diphosphate <-> ADP + 2'-Deoxy-5-hydroxymethylcytidine-5'-triphosphate  (cytosol)
   Genes: CP038020_1_1501

2. ATP:UDP phosphotransferase, EC 2.7.4.6
   ATP + UDP <-> ADP + UTP  (cytosol)
   Genes: CP038020_1_1501

3. ATP:GDP phosphotransferase, EC 2.7.4.6
   ATP + GDP <-> ADP + GTP  (cytosol)
   Genes: CP038020_1_1501

4. ATP:nucleoside-diphosphate phosphotransferase, EC 2.7.4.6
   ATP + NDP <-> ADP + NTP  (cytosol)
   Genes: CP038020_1_1501

5. ATP:CDP phosphotransferase, EC 2.7.4.6
   ATP + CDP <-> ADP + CTP  (cytosol)
   Genes: CP038020_1_1501

6. ATP:IDP phosphotransferase, EC 2.7.4.6
   ATP + IDP <-> ADP + ITP  (cytosol)
   Genes: CP038020_1_1501

7. ATP:dTDP phosphotransferase, EC 2.7.4.6
   ATP + dTDP <-> ADP + TTP  (cytosol)
   Genes: CP038020_1_1501

8. ATP:dIDP phosphotransferase, EC 2.7.4.6
   ATP + dIDP <-> ADP + dITP  (cytosol)
   Genes: CP038020_1_1501

9. ATP:dADP phosphotransferase, EC 2.7.4.6
   ATP + dADP <-> ADP + dATP  (cytosol)
   Genes: CP038020_1_1501

10. ATP:dGDP phosphotransferase, EC 2.7.4.6
   ATP + dGDP <-> ADP + dGTP  (cytosol)
   Genes: CP038020_1_1501

11. ATP:dCDP phosphotransferase, EC 2.7.4.6
   ATP + dCDP <-> ADP + dCTP  (cytosol)
   Genes: CP038020_1_1501

12. ATP:dUDP phosphotransferase, EC 2.7.4.6
   ATP + dUDP <-> ADP + dUTP  (cytosol)
   Genes: CP038020_1_1501

13. 2'-Deoxyadenosine 5'-diphosphate:oxidized-thioredoxin 2'-oxidoreductase, EC 1.17.4.1
   ADP + trdrd -> H2O + dADP + trdox  (cytosol)
   Genes: CP038020_1_1814 and CP038020_1_1815

14. 2'-Deoxyribonucleoside diphosphate:oxidized-thioredoxin 2'-oxidoreductase, EC 1.17.4.1
   H2O + trdox + 2'-Deoxyribonucleoside diphosphate <-> trdrd + Ribonucleoside diphosphate  (cytosol)
   Genes: CP038020_1_1814 and CP038020_1_1815

15. 2'-Deoxyguanosine 5'-diphosphate:oxidized-thioredoxin 2'-oxidoreductase, EC 1.17.4.1
   GDP + trdrd -> H2O + dGDP + trdox  (cytosol)
   Genes: CP038020_1_1814 and CP038020_1_1815

16. 2'-Deoxyuridine 5'-diphosphate:oxidized-thioredoxin 2'-oxidoreductase, EC 1.17.4.1
   UDP + trdrd -> H2O + dUDP + trdox  (cytosol)
   Genes: CP038020_1_1814 and CP038020_1_1815

17. 2'-Deoxycytidine diphosphate:oxidized-thioredoxin 2'-oxidoreductase, EC 1.17.4.1
   CDP + trdrd -> H2O + dCDP + trdox  (cytosol)
   Genes: CP038020_1_1814 and CP038020_1_1815

Subsystem: guanosine deoxyribonucleotides de novo biosynthesis I